One subsystem of lane122s000519_bin.1.s (franciscozorrilla/soil_auxo), a genome-scale metabolic model of an organism or community that the file does not name: 7 reactions and 4 genes.
The model file names no subsystems; reactions are grouped by the subsystem or pathway that their identifiers have in BiGG, VMH, KEGG or MetaCyc, so a group may be only a fragment of its pathway.

1. Benzaldehyde dehydrogenase, EC 1.2.1.28, 1.2.1.29
   Benzaldehyde + H2O + NAD+ <=> Benzoate + 2 H+ + NADH  (cytosol)
   Genes: NODE_7_length_127977_cov_12_291196_26

2. Benzylsuccinate synthase, EC 4.1.99.11
   Fumarate + Toluene <=> Benzylsuccinate  (cytosol)

3. Benzylsuccinate CoA-transferase, EC 2.8.3.15
   Benzylsuccinate + Succinyl-CoA <=> Benzylsuccinyl-CoA + Succinate  (cytosol)
   Genes: NODE_40_length_26327_cov_8_810095_7

4. Benzylsuccinyl-CoA dehydrogenase
   Benzylsuccinyl-CoA + FAD <=> FADH2 + E-Phenylitaconyl-CoA  (cytosol)
   Genes: NODE_52_length_16155_cov_6_402289_8

5. Phenylitaconyl-CoA hydratase, EC 4.2.1.-
   H2O + E-Phenylitaconyl-CoA <=> (Hydroxymethylphenyl)succinyl-CoA  (cytosol)

6. 2-[hydroxy(phenyl)methyl]-succinyl-CoA dehydrogenase
   (Hydroxymethylphenyl)succinyl-CoA + NAD+ <=> H+ + NADH + O-Succinylbenzoyl-CoA  (cytosol)
   Genes: NODE_52_length_16155_cov_6_402289_7

7. 4-hydroxybenzaldehyde dehydrogenase, EC 1.2.1.28, 1.2.1.64
   4-Hydroxybenzaldehyde + H2O + NAD+ <=> 4-Hydroxybenzoate + 2 H+ + NADH  (cytosol)
   Genes: NODE_7_length_127977_cov_12_291196_26

Genes: NODE_7_length_127977_cov_12_291196_26, NODE_52_length_16155_cov_6_402289_8, NODE_40_length_26327_cov_8_810095_7, NODE_52_length_16155_cov_6_402289_7

Subsystem: Aromatic Compound degradation